AGORA 1.03 Mycoplasma pneumoniae 309: Valine, leucine, and isoleucine metabolism
Organism: Mycoplasma pneumoniae 309
7 reactions and 2 genes.

- H+ + pyruvate + Thiamine diphosphate -> CO2 + Hydroxy ethyl Thiamin diphosphate in the cytosol. pyruvatethiamin diphosphate acetaldehydetransferase, encoded by g.24310.CDS.75 and g.24310.CDS.589.
- H2O + L-leucine + NAD+ <-> 4-methyl-2-oxopentanoate + H+ + NADH + Ammonium in the cytosol. L-leucine:NAD+ oxidoreductase(deaminating) (EC 1.4.1.9), no gene assigned.
- 4-methyl-2-oxopentanoate + CoA + NAD+ <-> CO2 + Isovaleryl-CoA + NADH in the cytosol. 2-oxoisovalerate dehydrogenase (acylating; 4-methyl-2-oxopentaoate) (EC 1.2.1, 1.2.1.25), no gene assigned.
- S-Acetyldihydrolipoamide + Thiamine diphosphate -> Hydroxy ethyl Thiamin diphosphate + lipoamide in the cytosol. Lipoamide synthase, encoded by g.24310.CDS.75 and g.24310.CDS.589.
- H2O + L-isoleucine + NAD+ <-> 3-methyl-2-oxopentanoate + H+ + NADH + Ammonium in the cytosol. ile-L[c]:nad[c]+ oxidoreductase(deaminating), no gene assigned.
- 3-methyl-2-oxopentanoate + CoA + NAD+ -> 2-methylbutanoyl-CoA(4-) + CO2 + NADH in the cytosol. 2-oxoisovalerate dehydrogenase (acylating; 3-methyl-2-oxopentanoate) (EC 1.2.1, 1.2.1.25), no gene assigned.
- 3-methyl-2-oxobutanoate + CoA + NAD+ -> CO2 + isobutyryl-CoA(4-) + NADH in the cytosol. 2-oxoisovalerate dehydrogenase (acylating; 3-methyl-2-oxobutanoate) (EC 1.2.1.25), no gene assigned.

Genes: g.24310.CDS.75, g.24310.CDS.589